Amino acids and related molecules in an organism or community that the file does not name
Subsystem of D_formicigenerans (behzadk/ParaGEM), a genome-scale metabolic model of an organism or community that the file does not name. It holds 7 reactions and 4 genes.
The model file names no subsystems; reactions are grouped by the subsystem or pathway that their identifiers have in BiGG, VMH, KEGG or MetaCyc, so a group may be only a fragment of its pathway.

1. Dihydroxy acid dehydratase  2 3 dihydroxy 3 methylpentanoate
   (R)-2,3-Dihydroxy-3-methylpentanoate => H2O + R 2 Oxo 3 methylpentanoate  (cytosol)
   Genes: EDR47946_1

2. Isoleucine dehydrogenase, EC 1.4.1.20, 1.4.1.9
   H2O + L-Isoleucine + Nicotinamide adenine dinucleotide <=> H+ + Nicotinamide adenine dinucleotide - reduced + Ammonium + R 2 Oxo 3 methylpentanoate  (cytosol)

3. Imidazoleglycerol phosphate dehydratase, EC 4.2.1.19
   D-erythro-1-(Imidazol-4-yl)glycerol 3-phosphate + H+ => H2O + 3-(Imidazol-4-yl)-2-oxopropyl phosphate  (cytosol)
   Genes: EDR47092_1

4. Histidinol phosphate transaminase, EC 2.6.1.9
   L-Glutamate + 3-(Imidazol-4-yl)-2-oxopropyl phosphate => 2-Oxoglutarate + H+ + L-Histidinol phosphate  (cytosol)
   Genes: EDR45926_1

5. Ornithine transacetylase, EC 2.3.1.35
   N2-Acetyl-L-ornithine + L-Glutamate <=> N-Acetyl-L-glutamate + L Ornithine  (cytosol)

6. Ornithine carbamoyltransferase, EC 2.1.3.3
   Carbamoyl phosphate + L Ornithine <=> L-Citrulline + H+ + Phosphate  (cytosol)

7. Phosphoribosyl AMP cyclohydrolase, EC 3.5.4.19
   H+ + H2O + 1-(5-Phosphoribosyl)-AMP => 1-(5-Phosphoribosyl)-5-[(5-phosphoribosylamino)methylideneamino]imidazole-4-carboxamide  (cytosol)
   Genes: EDR47091_1